One subsystem of KBase model GCF_000024945.1, a genome-scale metabolic model of Veillonella parvula DSM 2008: 68 reactions and 63 genes.
The model file names no subsystems; reactions are grouped by the subsystem or pathway that their identifiers have in BiGG, VMH, KEGG or MetaCyc, so a group may be only a fragment of its pathway.

- H2O [cytosol] + ATP [cytosol] + L-methionine R-oxide [extracellular space] -> ADP [cytosol] + Phosphate [cytosol] + H+ [cytosol] + L-methionine R-oxide [cytosol]. L-methionine R-oxide transport via ABC system, encoded by VPAR_RS01295 and VPAR_RS02055 and VPAR_RS08420 and VPAR_RS02120 and VPAR_RS08190 and VPAR_RS01300.
- H2O [cytosol] + ATP [cytosol] + Pb [cytosol] -> ADP [cytosol] + Phosphate [cytosol] + H+ [cytosol] + Pb [extracellular space]. Lead (Pb+2) ABC transporter, encoded by VPAR_RS08575 and VPAR_RS03225 and VPAR_RS01260.
- Glycine [extracellular space] + H+ [extracellular space] <-> Glycine [cytosol] + H+ [cytosol]. glycine transport in/out via proton symport (EC 2.A.3.1.-), encoded by VPAR_RS08325.
- H2O [cytosol] + ATP [cytosol] + L-alanylglycine [extracellular space] -> ADP [cytosol] + Phosphate [cytosol] + H+ [cytosol] + L-alanylglycine [cytosol]. oligopeptide-transporting ATPase (EC 3.6.3.23, 3.A.1.5.-), encoded by (VPAR_RS02470 and VPAR_RS07985) or VPAR_RS02460 or VPAR_RS02465 or (VPAR_RS07995 and VPAR_RS07980 and VPAR_RS02480).
- H2O [cytosol] + ATP [cytosol] + ala-L-Thr-L [extracellular space] -> ADP [cytosol] + Phosphate [cytosol] + H+ [cytosol] + ala-L-Thr-L [cytosol]. Dipeptide transport via ABC system (ala-thr) (EC 3.A.1.5.-), encoded by (VPAR_RS02470 and VPAR_RS07985) or VPAR_RS02460 or VPAR_RS02465 or (VPAR_RS07995 and VPAR_RS07980 and VPAR_RS02480).
- PPi [cytosol] + H+ [cytosol] -> PPi [extracellular space] + H+ [extracellular space]. phosphate ABC transporter permease protein, encoded by VPAR_RS06825.
- H+ [extracellular space] + Putrescine [extracellular space] -> H+ [cytosol] + Putrescine [cytosol]. Transport of putrescine, extracellular, encoded by VPAR_RS08010.
- H2O [cytosol] + ATP [cytosol] + ala-L-glu-L [extracellular space] -> ADP [cytosol] + Phosphate [cytosol] + H+ [cytosol] + ala-L-glu-L [cytosol]. Dipeptide transport via ABC system (ala-glu) (EC 3.A.1.5.-), encoded by (VPAR_RS02470 and VPAR_RS07985) or VPAR_RS02460 or VPAR_RS02465 or (VPAR_RS07995 and VPAR_RS07980 and VPAR_RS02480).
- Phosphoenolpyruvate [cytosol] + Salicin [extracellular space] <-> Pyruvate [cytosol] + Salicin-6P [cytosol]. salicin transport via PEP:Pyr PTS, encoded by VPAR_RS08050.
- H+ [extracellular space] + Glycerol-3-phosphate [extracellular space] <-> H+ [cytosol] + Glycerol-3-phosphate [cytosol]. glycerol-3-phosphate transport in via proton symport, encoded by VPAR_RS09105.
- H+ [extracellular space] + L-Leucine [extracellular space] <-> H+ [cytosol] + L-Leucine [cytosol]. Branched chain amino acid:H+ symporter (Leucine), encoded by VPAR_RS08155.
- H2O [cytosol] + ATP [cytosol] + Cys-Gly [extracellular space] -> ADP [cytosol] + Phosphate [cytosol] + H+ [cytosol] + Cys-Gly [cytosol]. oligopeptide-transporting ATPase (EC 3.6.3.23, 3.A.1.5.-), encoded by (VPAR_RS02470 and VPAR_RS07985) or VPAR_RS02460 or VPAR_RS02465 or (VPAR_RS07995 and VPAR_RS07980 and VPAR_RS02480).
- H2O [cytosol] + ATP [cytosol] + hexanesulfonate [extracellular space] -> ADP [cytosol] + Phosphate [cytosol] + H+ [cytosol] + hexanesulfonate [cytosol]. hexanesulfonate transport via ABC system, encoded by VPAR_RS08635.
- H2O [cytosol] + ATP [cytosol] + Gly-Met [extracellular space] -> ADP [cytosol] + Phosphate [cytosol] + H+ [cytosol] + Gly-Met [cytosol]. oligopeptide-transporting ATPase (EC 3.6.3.23, 3.A.1.5.-), encoded by (VPAR_RS02470 and VPAR_RS07985) or VPAR_RS02460 or VPAR_RS02465 or (VPAR_RS07995 and VPAR_RS07980 and VPAR_RS02480).
- 0.5 O2 [cytosol] + 2.5 H+ [cytosol] + Ubiquinol-8 [cytosol] -> H2O [cytosol] + 2.5 H+ [extracellular space] + Ubiquinone-8 [cytosol]. cytochrome oxidase bo3 (ubiquinol-8: 2.5 protons), encoded by (VPAR_RS02425 and VPAR_RS02430) or VPAR_RS08710 or VPAR_RS02435.
- H2O [cytosol] + ATP [cytosol] + ala-L-asp-L [extracellular space] -> ADP [cytosol] + Phosphate [cytosol] + H+ [cytosol] + ala-L-asp-L [cytosol]. oligopeptide-transporting ATPase (EC 3.6.3.23, 3.A.1.5.-), encoded by (VPAR_RS02470 and VPAR_RS07985) or VPAR_RS02460 or VPAR_RS02465 or (VPAR_RS07995 and VPAR_RS07980 and VPAR_RS02480).
- H+ [extracellular space] + L-Isoleucine [extracellular space] <-> H+ [cytosol] + L-Isoleucine [cytosol]. Branched chain amino acid:H+ symporter (Isoleucine), encoded by VPAR_RS08155.
- H2O [cytosol] + ATP [cytosol] + Gly-Phe [extracellular space] -> ADP [cytosol] + Phosphate [cytosol] + H+ [cytosol] + Gly-Phe [cytosol]. Gly-Phe ABC transporters (EC 3.A.1.5.-), encoded by (VPAR_RS02470 and VPAR_RS07985) or VPAR_RS02460 or VPAR_RS02465 or (VPAR_RS07995 and VPAR_RS07980 and VPAR_RS02480).
- H+ [extracellular space] + D-Serine [extracellular space] <-> H+ [cytosol] + D-Serine [cytosol]. D-serine transport via proton symport (EC 2.A.3.1.-), encoded by VPAR_RS08325.
- L-Serine [extracellular space] + H+ [extracellular space] <-> L-Serine [cytosol] + H+ [cytosol]. SERt2 (EC 2.A.42.-.-), encoded by VPAR_RS08325.
- H2O [cytosol] + ATP [cytosol] + Gly-Cys [extracellular space] -> ADP [cytosol] + Phosphate [cytosol] + H+ [cytosol] + Gly-Cys [cytosol]. Gly-Cys ABC transporters (EC 3.A.1.5.-), encoded by (VPAR_RS02470 and VPAR_RS07985) or VPAR_RS02460 or VPAR_RS02465 or (VPAR_RS07995 and VPAR_RS07980 and VPAR_RS02480).
- H+ [extracellular space] + XAN [extracellular space] <-> H+ [cytosol] + XAN [cytosol]. Xanthine ion-coupled transport (EC 2.A.40.-.-), encoded by VPAR_RS06375.
- H2O [cytosol] + ATP [cytosol] + Gly-Gln [extracellular space] -> ADP [cytosol] + Phosphate [cytosol] + H+ [cytosol] + Gly-Gln [cytosol]. oligopeptide-transporting ATPase (EC 3.6.3.23, 3.A.1.5.-), encoded by (VPAR_RS02470 and VPAR_RS07985) or VPAR_RS02460 or VPAR_RS02465 or (VPAR_RS07995 and VPAR_RS07980 and VPAR_RS02480).
- H+ [extracellular space] + Allantoin [extracellular space] <-> H+ [cytosol] + Allantoin [cytosol]. allantoin transport in via proton symport, encoded by VPAR_RS09180.
- H2O [cytosol] + ATP [cytosol] + 2 Citrate [extracellular space] + fe3 [extracellular space] -> ADP [cytosol] + Phosphate [cytosol] + H+ [cytosol] + 2 Citrate [cytosol] + fe3 [cytosol]. iron (III) dicitrate transport via ABC system, encoded by VPAR_RS00990 or VPAR_RS06815.
- H2O [cytosol] + ATP [cytosol] + Vitamin B12r [extracellular space] -> ADP [cytosol] + Phosphate [cytosol] + H+ [cytosol] + Vitamin B12r [cytosol]. ATP phosphohydrolase (vitamin B12-importing) (EC 3.6.3.33), encoded by VPAR_RS00325 and VPAR_RS00320 and VPAR_RS00340 and VPAR_RS05755 and VPAR_RS00350 and VPAR_RS00315 and VPAR_RS00345.
- H+ [extracellular space] + D-Alanine [extracellular space] <-> H+ [cytosol] + D-Alanine [cytosol]. D-alanine transport via proton symport (EC 2.A.3.1.-), encoded by VPAR_RS08325 or VPAR_RS08325.
- H+ [extracellular space] + Cytosine [extracellular space] <-> H+ [cytosol] + Cytosine [cytosol]. cytosine transport in via proton symport, encoded by VPAR_RS09180.
- L-Malate [extracellular space] + Na+ [extracellular space] <-> L-Malate [cytosol] + Na+ [cytosol]. Na+/malate symporter, encoded by VPAR_RS07315 and VPAR_RS01310 and VPAR_RS03785.
- H+ [extracellular space] + L-Malate [extracellular space] <-> H+ [cytosol] + L-Malate [cytosol]. Maltose permease MAL31 (EC 2.A.56.-.-), encoded by VPAR_RS07315 and VPAR_RS01310 and VPAR_RS03785.
- H+ [extracellular space] + Thiamin [extracellular space] <-> H+ [cytosol] + Thiamin [cytosol]. Thiamine transporter, encoded by VPAR_RS09180.
- H2O [cytosol] + ATP [cytosol] + Thyminose [extracellular space] -> ADP [cytosol] + Phosphate [cytosol] + H+ [cytosol] + Thyminose [cytosol]. monosaccharide-transporting ATPase (EC 3.6.3.17), encoded by VPAR_RS00540 and VPAR_RS00535 and VPAR_RS00545 and VPAR_RS00530.
- Phosphate [extracellular space] + H+ [extracellular space] <-> Phosphate [cytosol] + H+ [cytosol]. Inorganic phosphate transporter (EC 2.A.20.-.-), encoded by VPAR_RS06825.
- L-Alanine [extracellular space] + Na+ [extracellular space] <-> L-Alanine [cytosol] + Na+ [cytosol]. Alanine-Sodium symporter, encoded by VPAR_RS07930.
- H2O [cytosol] + ATP [cytosol] + Gly-Tyr [extracellular space] -> ADP [cytosol] + Phosphate [cytosol] + H+ [cytosol] + Gly-Tyr [cytosol]. Gly-Try ABC transporters (EC 3.A.1.5.-), encoded by (VPAR_RS02470 and VPAR_RS07985) or VPAR_RS02460 or VPAR_RS02465 or (VPAR_RS07995 and VPAR_RS07980 and VPAR_RS02480).
- H+ [cytosol] + Na+ [extracellular space] <-> H+ [extracellular space] + Na+ [cytosol]. Proton sodium antiport, encoded by VPAR_RS03070 and VPAR_RS03065.
- Co2+ [cytosol] <-> Co2+ [extracellular space]. cobalt transport in/out via permease (no H+), encoded by VPAR_RS08570.
- H2O [cytosol] + ATP [cytosol] + L-Methionine S-oxide [extracellular space] -> ADP [cytosol] + Phosphate [cytosol] + H+ [cytosol] + L-Methionine S-oxide [cytosol]. L-methionine S-oxide transport via ABC system, encoded by VPAR_RS01295 and VPAR_RS02055 and VPAR_RS08420 and VPAR_RS02120 and VPAR_RS08190 and VPAR_RS01300.
- Cl- [cytosol] <-> Cl- [extracellular space]. chlorideion transport out via diffusion, encoded by VPAR_RS03485.
- 2-Oxoglutarate [extracellular space] + H+ [extracellular space] <-> 2-Oxoglutarate [cytosol] + H+ [cytosol]. Transport of a-ketoglutarate, extracellular (EC 2.A.1.6.-), encoded by VPAR_RS07315 and VPAR_RS01310 and VPAR_RS03785.
- H2O [cytosol] + ATP [cytosol] + Ala-Leu [extracellular space] -> ADP [cytosol] + Phosphate [cytosol] + H+ [cytosol] + Ala-Leu [cytosol]. oligopeptide-transporting ATPase (EC 3.6.3.23, 3.A.1.5.-), encoded by (VPAR_RS02470 and VPAR_RS07985) or VPAR_RS02460 or VPAR_RS02465 or (VPAR_RS07995 and VPAR_RS07980 and VPAR_RS02480).
- H2O [cytosol] + ATP [cytosol] + L-Cysteate [extracellular space] -> ADP [cytosol] + Phosphate [cytosol] + H+ [cytosol] + L-Cysteate [cytosol]. cysteate transport via ABC system, encoded by VPAR_RS08635.
- H2O [cytosol] + ATP [cytosol] + gly-asp-L [extracellular space] -> ADP [cytosol] + Phosphate [cytosol] + H+ [cytosol] + gly-asp-L [cytosol]. oligopeptide-transporting ATPase (EC 3.6.3.23), encoded by (VPAR_RS02470 and VPAR_RS07985) or VPAR_RS02460 or VPAR_RS02465 or (VPAR_RS07995 and VPAR_RS07980 and VPAR_RS02480).
- H2O [cytosol] + ATP [cytosol] + Fe(III)dicitrate [extracellular space] -> ADP [cytosol] + Phosphate [cytosol] + H+ [cytosol] + Fe(III)dicitrate [cytosol]. Fe(III)dicitrate-ABC transport (EC 3.6.3.34, 7.2.2.r), encoded by VPAR_RS00990.
- H2O [cytosol] + ATP [cytosol] + MOPS [extracellular space] -> ADP [cytosol] + Phosphate [cytosol] + H+ [cytosol] + MOPS [cytosol]. MOPS transport via ABC system, encoded by VPAR_RS08635.
- H+ [extracellular space] + HYXN [extracellular space] <-> H+ [cytosol] + HYXN [cytosol]. Hypoxanthine ion-coupled transport, encoded by VPAR_RS02590 and VPAR_RS03905 and VPAR_RS08295.
- H2O [cytosol] + ATP [cytosol] + gly-pro-L [extracellular space] -> ADP [cytosol] + Phosphate [cytosol] + H+ [cytosol] + gly-pro-L [cytosol]. Dipeptide transport via ABC system (gly-pro-L) (EC 3.A.1.5.-), encoded by (VPAR_RS02470 and VPAR_RS07985) or VPAR_RS02460 or VPAR_RS02465 or (VPAR_RS07995 and VPAR_RS07980 and VPAR_RS02480).
- Sulfate [extracellular space] + H+ [extracellular space] <-> Sulfate [cytosol] + H+ [cytosol]. sulfate transport in via proton symport (EC 2.A.53.-.-), encoded by VPAR_RS04280.
- H2O [cytosol] + ATP [cytosol] + D-Ribose [cytosol] -> ADP [cytosol] + Phosphate [cytosol] + H+ [cytosol] + D-Ribose [extracellular space]. D-ribose transport out via ABC system (EC 3.A.1.2.-), encoded by VPAR_RS00540 and VPAR_RS00535 and VPAR_RS00545 and VPAR_RS00530.
- H2O [cytosol] + ATP [cytosol] + Gly-Leu [extracellular space] -> ADP [cytosol] + Phosphate [cytosol] + H+ [cytosol] + Gly-Leu [cytosol]. Gly-Leu ABC transporters (EC 3.A.1.5.-), encoded by (VPAR_RS02470 and VPAR_RS07985) or VPAR_RS02460 or VPAR_RS02465 or (VPAR_RS07995 and VPAR_RS07980 and VPAR_RS02480).
- H2O [cytosol] + ATP [cytosol] + BIOT [extracellular space] -> ADP [cytosol] + Phosphate [cytosol] + H+ [cytosol] + BIOT [cytosol]. Biotin ABC transporter, encoded by VPAR_RS03295 and VPAR_RS01350.
- H2O [cytosol] + ATP [cytosol] + Mn2+ [extracellular space] -> ADP [cytosol] + Phosphate [cytosol] + Mn2+ [cytosol] + H+ [cytosol]. ABC-type manganese permease complex (EC 3.6.3.35, 3.A.1.15.-, 7.2.2.c), encoded by VPAR_RS01015 and VPAR_RS01000 and VPAR_RS01005 and VPAR_RS01010.
- O2 [extracellular space] <-> O2 [cytosol]. O2 transport via diffusion, no gene assigned.
- H2O [cytosol] + ATP [cytosol] + Vitamin B12 [extracellular space] -> ADP [cytosol] + Phosphate [cytosol] + H+ [cytosol] + Vitamin B12 [cytosol]. Vitamin ABC transport, encoded by VPAR_RS00325 and VPAR_RS00320 and VPAR_RS00340 and VPAR_RS05755 and VPAR_RS00350 and VPAR_RS00315 and VPAR_RS00345.
- H+ [extracellular space] + Choline [extracellular space] <-> H+ [cytosol] + Choline [cytosol]. choline transport via proton symport, encoded by VPAR_RS07650.
- H2O [cytosol] + ATP [cytosol] + gly-glu-L [extracellular space] -> ADP [cytosol] + Phosphate [cytosol] + H+ [cytosol] + gly-glu-L [cytosol]. Dipeptide transport via ABC system (gly-glu), encoded by (VPAR_RS02470 and VPAR_RS07985) or VPAR_RS02460 or VPAR_RS02465 or (VPAR_RS07995 and VPAR_RS07980 and VPAR_RS02480).
- H+ [extracellular space] + L-Valine [extracellular space] <-> H+ [cytosol] + L-Valine [cytosol]. L-valine transport in via proton symport, encoded by VPAR_RS08155.
- H2O [cytosol] + ATP [cytosol] + Ala-Gln [extracellular space] -> ADP [cytosol] + Phosphate [cytosol] + H+ [cytosol] + Ala-Gln [cytosol]. oligopeptide-transporting ATPase (EC 3.6.3.23, 3.A.1.5.-), encoded by (VPAR_RS02470 and VPAR_RS07985) or VPAR_RS02460 or VPAR_RS02465 or (VPAR_RS07995 and VPAR_RS07980 and VPAR_RS02480).
- H+ [extracellular space] + Uracil [extracellular space] <-> H+ [cytosol] + Uracil [cytosol]. Uracil permease (EC 2.A.40.-.-), encoded by VPAR_RS09180 or VPAR_RS01730.
- H2O [cytosol] + ATP [cytosol] + met-L-ala-L [extracellular space] -> ADP [cytosol] + Phosphate [cytosol] + H+ [cytosol] + met-L-ala-L [cytosol]. Dipeptide transport via ABC system (met-ala) (EC 3.A.1.5.-), encoded by (VPAR_RS02470 and VPAR_RS07985) or VPAR_RS02460 or VPAR_RS02465 or (VPAR_RS07995 and VPAR_RS07980 and VPAR_RS02480).
- H2O [cytosol] + ATP [cytosol] + gly-asn-L [extracellular space] -> ADP [cytosol] + Phosphate [cytosol] + H+ [cytosol] + gly-asn-L [cytosol]. Dipeptide transport via ABC system (gly-asn) (EC 3.A.1.5.-), encoded by (VPAR_RS02470 and VPAR_RS07985) or VPAR_RS02460 or VPAR_RS02465 or (VPAR_RS07995 and VPAR_RS07980 and VPAR_RS02480).
- H2O [cytosol] + ATP [cytosol] + Ala-His [extracellular space] -> ADP [cytosol] + Phosphate [cytosol] + H+ [cytosol] + Ala-His [cytosol]. oligopeptide-transporting ATPase (EC 3.6.3.23, 3.A.1.5.-), encoded by (VPAR_RS02470 and VPAR_RS07985) or VPAR_RS02460 or VPAR_RS02465 or (VPAR_RS07995 and VPAR_RS07980 and VPAR_RS02480).
- CO2 [extracellular space] <-> CO2 [cytosol]. CO2 transporter via diffusion, no gene assigned.
- NH3 [extracellular space] -> NH3 [cytosol]. Ammonia transport via diffusion, no gene assigned.
- H2O [cytosol] + ATP [cytosol] + Cu2+ [extracellular space] -> ADP [cytosol] + Phosphate [cytosol] + Cu2+ [cytosol] + H+ [cytosol]. Copper transport via ABC system, encoded by VPAR_RS02890 and VPAR_RS08575 and VPAR_RS03225 and VPAR_RS01260.
- H2O [cytosol] + ATP [cytosol] + Cu2+ [cytosol] -> ADP [cytosol] + Phosphate [cytosol] + Cu2+ [extracellular space] + H+ [cytosol]. Copper-transporting ATPase (EC 3.6.3.-, 3.6.3.4, 3.A.3.-.-), encoded by VPAR_RS02890 and VPAR_RS08575 and VPAR_RS03225 and VPAR_RS01260.
- H2O [cytosol] + ATP [cytosol] + Mg [extracellular space] -> ADP [cytosol] + Phosphate [cytosol] + H+ [cytosol] + Mg [cytosol]. Mg2+-importing ATPase (EC 3.6.3.2, 7.2.2.m), no gene assigned.
- Mg [cytosol] <-> Mg [extracellular space]. magnesium transport in/out via permease (no H+) (EC 1.A.35.-.-), encoded by VPAR_RS08570.

Genes: VPAR_RS01295, VPAR_RS02055, VPAR_RS08420, VPAR_RS02120, VPAR_RS08190, VPAR_RS01300, VPAR_RS08575, VPAR_RS03225, VPAR_RS01260, VPAR_RS08325, VPAR_RS02470, VPAR_RS07985, VPAR_RS02460, VPAR_RS02465, VPAR_RS07995, VPAR_RS07980, VPAR_RS02480, VPAR_RS06825, VPAR_RS08010, VPAR_RS08050, VPAR_RS02890, VPAR_RS09105, VPAR_RS08155, VPAR_RS08635, VPAR_RS02425, VPAR_RS02430, VPAR_RS08710, VPAR_RS02435, VPAR_RS06375, VPAR_RS09180, VPAR_RS00990, VPAR_RS06815, VPAR_RS00325, VPAR_RS00320, VPAR_RS00340, VPAR_RS05755, VPAR_RS00350, VPAR_RS00315, VPAR_RS00345, VPAR_RS07315, VPAR_RS01310, VPAR_RS03785, VPAR_RS00540, VPAR_RS00535, VPAR_RS00545, VPAR_RS00530, VPAR_RS07930, VPAR_RS03070, VPAR_RS03065, VPAR_RS08570, VPAR_RS03485, VPAR_RS02590, VPAR_RS03905, VPAR_RS08295, VPAR_RS04280, VPAR_RS03295, VPAR_RS01350, VPAR_RS01015, VPAR_RS01000, VPAR_RS01005, VPAR_RS01010, VPAR_RS07650, VPAR_RS01730

Subsystem: Transport